One subsystem of Path2Models BMID000000142364, a genome-scale metabolic model of Helicobacter pylori SNT49: 3 reactions and 4 genes.
The model assigns no subsystems; reactions are grouped by the KEGG pathway of their KEGG reaction, so a group may be only a fragment of its pathway. Arrows are two-way because the pipeline did not curate directions.

1. L-Alanine:NAD+ oxidoreductase (deaminating), EC 1.4.1.1
   H2O + L-alanine zwitterion + NAD(+) <-> H(+) + NADH(2-) + NH4(+) + pyruvate  (intracellular)
   Genes: HPSNT_07640

2. L-glutamate:NAD+ oxidoreductase (deaminating), EC 1.4.1.2, 1.4.1.3, 1.4.1.4
   H2O + NAD(+) + L-glutamate <-> H(+) + NADH(2-) + NH4(+) + 2-oxoglutarate  (intracellular)
   Genes: HPSNT_05325 or HPSNT_03470

3. (5-L-glutamyl)-peptide:taurine 5-glutamyltransferase, EC 2.3.2.2
   taurine + (5-L-Glutamyl)-peptide <-> a peptide + 5-Glutamyl-taurine  (intracellular)
   Genes: HPSNT_05560

Genes: HPSNT_07640, HPSNT_05560, HPSNT_05325, HPSNT_03470

Subsystem: Taurine and hypotaurine metabolism